One subsystem of SRR9220227.asm1 (Gibbons-Lab/2021_microbiome_course_data), a genome-scale metabolic model of an organism or community that the file does not name: 4 reactions and 8 genes.
The model file names no subsystems; reactions are grouped by the subsystem or pathway that their identifiers have in BiGG, VMH, KEGG or MetaCyc, so a group may be only a fragment of its pathway.

- 3 Hydroxyphenylacetic acid C8H8O3 [periplasm] + H+ [periplasm] -> 3 Hydroxyphenylacetic acid C8H8O3 [cytosol] + H+ [cytosol]. HPA permease, encoded by k141_865_60.
- 3 Hydroxyphenylacetic acid C8H8O3 + H+ + NADH + O2 -> 3-4-Dihydroxyphenylacetate + H2O + NAD+ in the cytosol. HPA monooxygenase (EC 1.14.13.3, 1.14.14.9), encoded by k141_865_62 and k141_865_63.
- 5-Carboxy-2-oxohept-3-enedioate + H+ -> 2-Hydroxyhepta-2-4-dienedioate + CO2 in the cytosol. OPET decarboxylase, encoded by k141_865_54.
- Phenylacetic acid [extracellular space] <-> Phenylacetic acid [periplasm]. Phenylacetic acid transport via outer membrane porin, encoded by k141_280_96 or k141_312_20 or k141_570_66 or k141_667_9.

Genes: k141_865_60, k141_865_62, k141_865_63, k141_865_54, k141_280_96, k141_312_20, k141_570_66, k141_667_9

Subsystem: Aromatic Acid Breakdown